filtered-Reactions.tbl (DriesClose/Validation-PaRMMoSaHN): PWY-8017-2
Organism: an organism or community that the file does not name
7 reactions and 1 gene.

1. Phenyllactate:NAD+ oxidoreductase (rxn00997_c0), EC 1.1.1.110, 1.1.1.222
   NAD + PLCT <=> H+ + NADH + Phenylpyruvate  (cytosol)
   Genes: KMAKEL_00295

2. Phenyllactate:NADP+ oxidoreductase (rxn00998_c0), EC 1.1.1.110, 1.1.1.222
   NADP + PLCT <=> H+ + NADPH + Phenylpyruvate  (cytosol)
   Genes: KMAKEL_00295

3. Indolelactate:NAD+ oxidoreductase (rxn01447_c0), EC 1.1.1.110, 1.1.1.222
   NAD + Indolelactate <=> H+ + NADH + Indolepyruvate  (cytosol)
   Genes: KMAKEL_00295

4. 4-hydroxyphenyllactate:NAD+ oxidoreductase (rxn02392_c0), EC 1.1.1.110, 1.1.1.222
   NAD + HPL <=> H+ + NADH + p-hydroxyphenylpyruvate  (cytosol)
   Genes: KMAKEL_00295

5. (R)-3-(4-hydroxyphenyl)lactate:NAD+ 2-oxidoreductase (rxn02393_c0), EC 1.1.1.110, 1.1.1.222
   NAD + (R)-3-(4-Hydroxyphenyl)lactate <=> H+ + NADH + p-hydroxyphenylpyruvate  (cytosol)
   Genes: KMAKEL_00295

6. 4-Hydroxyphenyllactate:NADP+ oxidoreductase (rxn02394_c0), EC 1.1.1.110, 1.1.1.222
   NADP + HPL <=> H+ + NADPH + p-hydroxyphenylpyruvate  (cytosol)
   Genes: KMAKEL_00295

7. (R)-3-(4-hydroxyphenyl)lactate:NADP+ 2-oxidoreductase (rxn02395_c0), EC 1.1.1.110, 1.1.1.222
   NADP + (R)-3-(4-Hydroxyphenyl)lactate <=> H+ + NADPH + p-hydroxyphenylpyruvate  (cytosol)
   Genes: KMAKEL_00295